One subsystem of AGORA2 Klebsiella pneumoniae UHKPC24, a genome-scale metabolic model of Klebsiella pneumoniae UHKPC24, version 2.01: 10 reactions and 15 genes.
Reactions are grouped by the subsystem they have in other AGORA2 strains.

reaction | equation | compartment | EC | gene rule | PMID
alpha-L-fucoside fucohydrolase | alpha-L-Fucoside + H2O ⇌ L-fucose + alcohol | cytoplasm | - | WP_002888696.1 | -
CMP-N-acetylneuraminate:alpha-N-acetylneuraminyl-2,3-beta-D-galactoside alpha-2,8-N-acetylneuraminyltransferase | CMP-N-acetyl-beta-neuraminate(2-) + alpha-N-acetylneuraminosyl-(2->3)-beta-D-galactosyl-(1->4)-beta-D-glucosylceramide(1-) ⇌ CMP + GD3 + H+ | cytoplasm | - | HK35_RS19185 or WP_004144656.1 | -
CMP-N-acetylneuraminate:alpha-N-acetylneuraminyl-2,3-beta-D-galactoside alpha-2,8-N-acetylneuraminyltransferase | alpha-N-Acetylneuraminyl-2,3-beta-D-galactosyl-R + CMP-N-acetyl-beta-neuraminate(2-) ⇌ alpha-N-Acetylneuraminyl-2,8-alpha-N-acetylneuraminyl-2,3-beta-D- galactosyl-R + CMP + H+ | cytoplasm | - | WP_004144656.1 or HK35_RS19185 | -
Acylneuraminyl hydrolase | N-acetylneuraminate + GT1b ⇌ GQ1 + H2O | cytoplasm | - | HK35_RS08860 or HK35_RS06830 or WP_004151964.1 or WP_002912825.1 or HK35_RS05975 | -
Acylneuraminyl hydrolase | N-acetylneuraminate + D-galactosyl-N-acylsphingosine + H+ ⇌ N-Acetylneuraminyl-Galactosylceramide + H2O | cytoplasm | - | WP_004151964.1 or WP_002912825.1 or HK35_RS06830 or HK35_RS05975 or HK35_RS08860 | -
beta-D-mannoside mannohydrolase | beta-D-Mannoside + H2O ⇌ D-Mannose + ROH | cytoplasm | - | HK35_RS25230 | -
D-Glucoside glucohydrolase | D-Glucoside + H2O ⇌ D-glucose + ROH | cytoplasm | 3.2.1.20, 3.2.1.22 | HK35_RS25230 | -
beta-L-galactose-1-phosphate phosphohydrolase | D-galactopyranose 1-phosphate + H2O ⇌ L-Galactose + phosphate | cytoplasm | - | WP_002911505.1 | -
D-Galactosyl-N-acetyl-D-galactosaminyl-(N-acetylneuraminyl)-D- galactosyl-D-glucosylceramide galactohydrolase | ganglioside GM1 + H2O ⇌ N-Acetyl-D-galactosaminyl-1,4-beta-N-acetylneuraminyl-2,3-alpha-D- galactosyl-1,4-beta-D-glucosylceramide + D-Galactose | cytoplasm | - | HK35_RS19470 or HK35_RS23145 or WP_002892001.1 | -
UDP-alpha-D-galactose:D-galactosyl-(1->4)-beta-D-glucosyl-R 3-beta-galactosyltransferase | D-Galactosyl-1,4-beta-D-glucosyl-R + UDP-D-galactose(2-) ⇌ D-Galactosyl-1,3-beta-D-galactosyl-1,4-beta-D-glucosyl-R + H+ + UDP | cytoplasm | - | HK35_RS20885 or WP_002889374.1 | -

Subsystem: N-glycan degradation